One subsystem of panMegasphaera_elsdenii (korem-lab/pymgpipe), a genome-scale metabolic model of Megasphaera elsdenii: 11 reactions and 16 genes.

reaction | equation | compartment | EC | gene rule | PMID
3-deoxy-D-arabino-heptulosonate 7-phosphate synthetase | D-Erythrose 4-phosphate + Water + Phosphoenolpyruvate => 2-Dehydro-3-deoxy-D-arabino-heptonate 7-phosphate + hydrogenphosphate | cytosol | 2.5.1.54 | g.28311.CDS.763 and g.28311.CDS.1004 and unknown gene | -
3-dehydroquinate synthase | 2-Dehydro-3-deoxy-D-arabino-heptonate 7-phosphate => 3-Dehydroquinate + hydrogenphosphate | cytosol | 4.2.3.4 | g.28311.CDS.501 | -
3-dehydroquinate dehydratase, irreversible | 3-Dehydroquinate => 3-Dehydroshikimate + Water | cytosol | 4.2.1.10 | g.28311.CDS.60 | -
shikimate dehydrogenase | 3-Dehydroshikimate + proton + Nicotinamide adenine dinucleotide phosphate - reduced <=> Nicotinamide adenine dinucleotide phosphate + Shikimate | cytosol | 1.1.1.25, 1.1.1.282 | g.28311.CDS.252 | -
shikimate kinase | ATP + Shikimate => ADP + proton + Shikimate 5-phosphate | cytosol | 2.7.1.71 | 907.4.147_1.peg or 907.4.635_1.peg | -
3-phosphoshikimate 1-carboxyvinyltransferase | Phosphoenolpyruvate + Shikimate 5-phosphate <=> 5-O-(1-Carboxyvinyl)-3-phosphoshikimate + hydrogenphosphate | cytosol | 2.5.1.19 | g.28311.CDS.206 | -
chorismate synthase | 5-O-(1-Carboxyvinyl)-3-phosphoshikimate => chorismate + hydrogenphosphate | cytosol | 4.2.3.5 | 907.4.638.peg | -
chorismate mutase | chorismate => Prephenate | cytosol | 5.4.99.5 | 907.4.1947_10.peg | -
L-arogenate:2-oxoglutarate aminotransferase | L-Arogenate + Oxaloacetate <=> L-aspartate + Prephenate | cytosol | - | 907.4.1389_21_16.peg or 907.4.1389_21_16.peg or 907.4.463_21_16.peg or 907.4.463_21_16.peg or 907.4.589_20.peg or 907.4.657_21_16.peg or 907.4.657_21_16.peg or 907.4.797_21.peg | -
prephenate dehydratase | proton + Prephenate => Carbon dioxide + Water + keto-phenylpyruvate | cytosol | 4.2.1.51, 4.2.1.91 | 907.4.637_13.peg | -
Phenylalanine Transaminase | 2-Oxoglutarate + L-phenylalanine <=> L-glutamate + keto-phenylpyruvate | cytosol | 2.6.1.1, 2.6.1.5, 2.6.1.57 | 907.4.1389_21_16.peg or 907.4.1389_21_16.peg or 907.4.463_21_16.peg or 907.4.463_21_16.peg or 907.4.589_20.peg or 907.4.657_21_16.peg or 907.4.657_21_16.peg or 907.4.797_21.peg | -

Subsystem: Phenylalanine metabolism